# Microbial metabolism in diverse environments - Deinococcus sp. AJ005 (part 1 of 2)
KEGG pathway dein01120
Organism: Deinococcus sp. AJ005 (Prokaryotes > Bacteria > Deinococcota > Deinococcus)
Projected from a reference pathway through KEGG orthologs, so not all of it need apply to this organism.
Class: Pathway map

[Pentose phosphate pathway (Pentose phosphate cycle) (module M00004, complete in this genome)]
Step 1: beta-D-Glucose 6-phosphate <=> D-Glucono-1,5-lactone 6-phosphate. beta-D-Glucose 6-phosphate + NADP+ <=> D-Glucono-1,5-lactone 6-phosphate + NADPH + H+ (R02736, EC 1.1.1.363, 1.1.1.49). Catalysed by glucose-6-phosphate 1-dehydrogenase: DAAJ005_10040. Alternatively: beta-D-Glucose 6-phosphate + NAD+ <=> D-Glucono-1,5-lactone 6-phosphate + NADH + H+ (R10907, EC 1.1.1.363). Catalysed by glucose-6-phosphate 1-dehydrogenase: DAAJ005_10040.
Step 2: D-Glucono-1,5-lactone 6-phosphate <=> 6-Phospho-D-gluconate. D-Glucono-1,5-lactone 6-phosphate + H2O <=> 6-Phospho-D-gluconate (R02035, EC 3.1.1.31). Catalysed by 6-phosphogluconolactonase: pgl (DAAJ005_10030).
Step 3: 6-Phospho-D-gluconate <=> D-Ribulose 5-phosphate. 6-Phospho-D-gluconate + NADP+ <=> D-Ribulose 5-phosphate + CO2 + NADPH + H+ (R01528, EC 1.1.1.44). Catalysed by 6-phosphogluconate dehydrogenase: gnd (DAAJ005_10045), gnd (DAAJ005_11375). Alternatively: 6-Phospho-D-gluconate + NAD+ <=> D-Ribulose 5-phosphate + CO2 + NADH + H+ (R10221, EC 1.1.1.343). Catalysed by 6-phosphogluconate dehydrogenase: gnd.
Step 4: D-Ribulose 5-phosphate <=> D-Xylulose 5-phosphate (R01529, EC 5.1.3.1). Catalysed by ribulose-phosphate 3-epimerase: DAAJ005_13585.
Step 5: From the product of step 3: D-Ribulose 5-phosphate <=> D-Ribose 5-phosphate. D-Ribose 5-phosphate <=> D-Ribulose 5-phosphate (R01056, EC 5.3.1.6). Catalysed by ribose 5-phosphate isomerase A: rpiA (DAAJ005_04685).
Step 6: D-Ribose 5-phosphate + D-Xylulose 5-phosphate <=> Sedoheptulose 7-phosphate + D-Glyceraldehyde 3-phosphate. Sedoheptulose 7-phosphate + D-Glyceraldehyde 3-phosphate <=> D-Ribose 5-phosphate + D-Xylulose 5-phosphate (R01641, EC 2.2.1.1). Catalysed by transketolase: tkt (DAAJ005_03780).
Step 7: Sedoheptulose 7-phosphate + D-Glyceraldehyde 3-phosphate <=> D-Erythrose 4-phosphate + D-Fructose 6-phosphate (R08575, EC 2.2.1.2). Catalysed by transaldolase: tal (DAAJ005_15730).
Step 8: D-Erythrose 4-phosphate + D-Xylulose 5-phosphate <=> D-Fructose 6-phosphate + D-Glyceraldehyde 3-phosphate. D-Fructose 6-phosphate + D-Glyceraldehyde 3-phosphate <=> D-Erythrose 4-phosphate + D-Xylulose 5-phosphate (R01067, EC 2.2.1.1). Catalysed by transketolase: tkt.
Step 9: D-Fructose 6-phosphate <=> alpha-D-Glucose 6-phosphate. alpha-D-Glucose 6-phosphate <=> D-Fructose 6-phosphate (R13199, EC 5.3.1.9). Catalysed by glucose-6-phosphate isomerase: DAAJ005_14945.
Step 10: alpha-D-Glucose 6-phosphate <=> beta-D-Glucose 6-phosphate (R02739, EC 5.3.1.9). Catalysed by glucose-6-phosphate isomerase: DAAJ005_14945.

[Assimilatory sulfate reduction, sulfate => H2S (module M00176, complete in this genome)]
Step 1: Sulfate <=> Adenylyl sulfate. ATP + Sulfate <=> Diphosphate + Adenylyl sulfate (R00529, EC 2.7.7.4). Catalysed by sulfate adenylyltransferase: sat (DAAJ005_15465).
Step 2: Adenylyl sulfate <=> 3'-Phosphoadenylyl sulfate. ATP + Adenylyl sulfate <=> ADP + 3'-Phosphoadenylyl sulfate (R00509, EC 2.7.1.25). Catalysed by adenylylsulfate kinase: cysC (DAAJ005_15455).
Step 3: 3'-Phosphoadenylyl sulfate <=> Sulfite. Thioredoxin + 3'-Phosphoadenylyl sulfate <=> Thioredoxin disulfide + Sulfite + Adenosine 3',5'-bisphosphate (R02021, EC 1.8.4.8). Catalysed by phosphoadenosine phosphosulfate reductase: DAAJ005_15460.
Step 4: Sulfite <=> Hydrogen sulfide. Hydrogen sulfide + 6 Oxidized ferredoxin + 3 H2O <=> Sulfite + 6 Reduced ferredoxin + 6 H+ (R00859, EC 1.8.7.1). Catalysed by sulfite reductase (ferredoxin): DAAJ005_15450.

[Phosphate acetyltransferase-acetate kinase pathway, acetyl-CoA => acetate (module M00579, complete in this genome)]
Step 1: Acetyl-CoA <=> Acetyl phosphate. Acetyl-CoA + Orthophosphate <=> CoA + Acetyl phosphate (R00230, EC 2.3.1.8). Catalysed by phosphate acetyltransferase: DAAJ005_17910.
Step 2: Acetyl phosphate <=> Acetate. ATP + Acetate <=> ADP + Acetyl phosphate (R00315, EC 2.7.2.1). Catalysed by acetate kinase: DAAJ005_17915.

[CAM (Crassulacean acid metabolism), dark (module M00168, complete in this genome)]
Step 1: Phosphoenolpyruvate + CO2 <=> Oxaloacetate. Orthophosphate + Oxaloacetate <=> H2O + Phosphoenolpyruvate + CO2 (R00345, EC 4.1.1.31). Catalysed by phosphoenolpyruvate carboxylase: DAAJ005_10460.
Step 2: Oxaloacetate <=> (S)-Malate. (S)-Malate + NAD+ <=> Oxaloacetate + NADH + H+ (R00342, EC 1.1.1.37). Catalysed by malate dehydrogenase: DAAJ005_17085.

[Reductive pentose phosphate cycle (Calvin cycle) (module M00165, partly present)]
Step 1: CO2 + D-Ribulose 1,5-bisphosphate <=> 3-Phospho-D-glycerate. Reaction R00024. No gene is listed for this step.
Step 2: 3-Phospho-D-glycerate <=> 3-Phospho-D-glyceroyl phosphate. ATP + 3-Phospho-D-glycerate <=> ADP + 3-Phospho-D-glyceroyl phosphate (R01512, EC 2.7.2.3). Catalysed by phosphoglycerate kinase: DAAJ005_11760.
Step 3: 3-Phospho-D-glyceroyl phosphate <=> D-Glyceraldehyde 3-phosphate. D-Glyceraldehyde 3-phosphate + Orthophosphate + NAD+ <=> 3-Phospho-D-glyceroyl phosphate + NADH + H+ (R01061, EC 1.2.1.12). Catalysed by glyceraldehyde 3-phosphate dehydrogenase (phosphorylating): gap (DAAJ005_11755).
Step 4: D-Glyceraldehyde 3-phosphate <=> Glycerone phosphate (R01015, EC 5.3.1.1). Catalysed by triosephosphate isomerase (TIM): DAAJ005_11770.
Step 5: D-Glyceraldehyde 3-phosphate + Glycerone phosphate <=> D-Fructose 1,6-bisphosphate. D-Fructose 1,6-bisphosphate <=> Glycerone phosphate + D-Glyceraldehyde 3-phosphate (R01068, EC 4.1.2.13). Catalysed by fructose-bisphosphate aldolase, class II: DAAJ005_03955, fba (DAAJ005_14725).
Step 6: D-Fructose 1,6-bisphosphate <=> D-Fructose 6-phosphate. D-Fructose 1,6-bisphosphate + H2O <=> D-Fructose 6-phosphate + Orthophosphate (R00762, EC 3.1.3.11). Catalysed by fructose-1,6-bisphosphatase II: glpX (DAAJ005_11345).
Step 7: D-Fructose 6-phosphate + D-Glyceraldehyde 3-phosphate <=> D-Erythrose 4-phosphate + D-Xylulose 5-phosphate. Reaction R01067 (tkt), as in step 8 of module M00004.
Step 8: D-Erythrose 4-phosphate + Glycerone phosphate <=> Sedoheptulose 1,7-bisphosphate. Sedoheptulose 1,7-bisphosphate <=> Glycerone phosphate + D-Erythrose 4-phosphate (R01829, EC 4.1.2.13). Catalysed by fructose-bisphosphate aldolase, class II: DAAJ005_03955, fba.
Step 9: From the product of step 7: D-Erythrose 4-phosphate + D-Fructose 6-phosphate <=> Sedoheptulose 7-phosphate + D-Glyceraldehyde 3-phosphate. Reaction R08575 (tal), as in step 7 of module M00004.
Step 10: From the product of step 8: Sedoheptulose 1,7-bisphosphate <=> Sedoheptulose 7-phosphate. Reaction R01845. No gene is listed for this step.
Step 11: Sedoheptulose 7-phosphate + D-Glyceraldehyde 3-phosphate <=> D-Ribose 5-phosphate + D-Xylulose 5-phosphate. Reaction R01641 (tkt), as in step 6 of module M00004.
Step 12: D-Ribose 5-phosphate <=> D-Ribulose 5-phosphate. Reaction R01056 (rpiA), as in step 5 of module M00004.
Step 13: From the product of step 11: D-Xylulose 5-phosphate <=> D-Ribulose 5-phosphate. Reaction R01529 (DAAJ005_13585), as in step 4 of module M00004.
Step 14: D-Ribulose 5-phosphate <=> D-Ribulose 1,5-bisphosphate. Reaction R01523. No gene is listed for this step.

[Reductive citrate cycle (Arnon-Buchanan cycle) (module M00173, partly present)]
Step 1: Acetyl-CoA <=> Pyruvate. Reaction R01196 or R10866. No gene is listed for this step.
Step 2: Pyruvate <=> Phosphoenolpyruvate. ATP + Pyruvate + H2O <=> AMP + Phosphoenolpyruvate + Orthophosphate (R00199, EC 2.7.9.2). Catalysed by pyruvate, water dikinase: ppsA (DAAJ005_05285).
Step 3: Phosphoenolpyruvate <=> Oxaloacetate. Reaction R00345 (DAAJ005_10460), as in step 1 of module M00168.
Step 4: Oxaloacetate <=> (S)-Malate. Reaction R00342 (DAAJ005_17085), as in step 2 of module M00168.
Step 5: (S)-Malate <=> Fumarate. (S)-Malate <=> Fumarate + H2O (R01082, EC 4.2.1.2). Catalysed by fumarate hydratase, class II: fumC (DAAJ005_02295).
Step 6: Fumarate <=> Succinate. Quinone + Succinate <=> Hydroquinone + Fumarate (R02164, EC 1.3.5.1). Catalysed by succinate dehydrogenase flavoprotein subunit: DAAJ005_11630; succinate dehydrogenase iron-sulfur subunit: DAAJ005_11625; succinate dehydrogenase cytochrome b subunit: sdhC (DAAJ005_11640); succinate dehydrogenase membrane anchor subunit: DAAJ005_11635.
Step 7: Succinate <=> Succinyl-CoA. ATP + Succinate + CoA <=> ADP + Orthophosphate + Succinyl-CoA (R00405, EC 6.2.1.5). Catalysed by succinyl-CoA synthetase alpha subunit: sucD (DAAJ005_09910); succinyl-CoA synthetase beta subunit: sucC (DAAJ005_09915).
Step 8: Succinyl-CoA <=> 2-Oxoglutarate. Reaction R01197. No gene is listed for this step.
Step 9: 2-Oxoglutarate <=> Isocitrate. Isocitrate + NADP+ <=> 2-Oxoglutarate + CO2 + NADPH + H+ (R00267, EC 1.1.1.42). Catalysed by isocitrate dehydrogenase: DAAJ005_05595, DAAJ005_09265.
Step 10: Isocitrate <=> cis-Aconitate. Isocitrate <=> cis-Aconitate + H2O (R01900, EC 4.2.1.3). Catalysed by aconitate hydratase: acnA (DAAJ005_12175).
Step 11: cis-Aconitate <=> Citrate. Citrate <=> cis-Aconitate + H2O (R01325, EC 4.2.1.3). Catalysed by aconitate hydratase: acnA.
Step 12: Citrate <=> (3S)-Citryl-CoA. Reaction R01322. No gene is listed for this step.
Step 13: (3S)-Citryl-CoA <=> Oxaloacetate + Acetyl-CoA. Reaction R00354. No gene is listed for this step.

[Phenylacetate degradation, phenylaxetate => acetyl-CoA/succinyl-CoA (module M00878, partly present)]
Step 1: Phenylacetic acid <=> Phenylacetyl-CoA. ATP + Phenylacetic acid + CoA <=> AMP + Diphosphate + Phenylacetyl-CoA (R02539, EC 6.2.1.30). Catalysed by phenylacetate-CoA ligase: paaF (DAAJ005_00870).
Step 2: Phenylacetyl-CoA <=> 2-(1,2-Epoxy-1,2-dihydrophenyl)acetyl-CoA. Phenylacetyl-CoA + Oxygen + NADPH + H+ <=> 2-(1,2-Epoxy-1,2-dihydrophenyl)acetyl-CoA + H2O + NADP+ (R09838, EC 1.14.13.149). Catalysed by ring-1,2-phenylacetyl-CoA epoxidase subunit PaaA: paaG (DAAJ005_08085); ring-1,2-phenylacetyl-CoA epoxidase subunit PaaB: DAAJ005_08090; ring-1,2-phenylacetyl-CoA epoxidase subunit PaaC: paaC (DAAJ005_08095); ring-1,2-phenylacetyl-CoA epoxidase subunit PaaD: paaJ (DAAJ005_08100).
Step 3: 2-(1,2-Epoxy-1,2-dihydrophenyl)acetyl-CoA <=> 2-Oxepin-2(3H)-ylideneacetyl-CoA (R09837, EC 5.3.3.18). Catalysed by 2-(1,2-epoxy-1,2-dihydrophenyl)acetyl-CoA isomerase: DAAJ005_03740.
Step 4: 2-Oxepin-2(3H)-ylideneacetyl-CoA <=> 3-Oxo-5,6-dehydrosuberyl-CoA semialdehyde. 2-Oxepin-2(3H)-ylideneacetyl-CoA + H2O <=> 3-Oxo-5,6-dehydrosuberyl-CoA semialdehyde (R09836, EC 3.3.2.12). Catalysed by oxepin-CoA hydrolase / 3-oxo-5,6-dehydrosuberyl-CoA semialdehyde dehydrogenase: paaZ (DAAJ005_03385).
Step 5: 3-Oxo-5,6-dehydrosuberyl-CoA semialdehyde <=> 3-Oxo-5,6-dehydrosuberyl-CoA. 3-Oxo-5,6-dehydrosuberyl-CoA semialdehyde + NADP+ + H2O <=> 3-Oxo-5,6-dehydrosuberyl-CoA + NADPH + H+ (R09820, EC 1.2.1.91). Catalysed by oxepin-CoA hydrolase / 3-oxo-5,6-dehydrosuberyl-CoA semialdehyde dehydrogenase: paaZ.
Step 6: 3-Oxo-5,6-dehydrosuberyl-CoA <=> 5-Carboxy-2-pentenoyl-CoA. 3-Oxo-5,6-dehydrosuberyl-CoA + CoA <=> 5-Carboxy-2-pentenoyl-CoA + Acetyl-CoA (R09839, EC 2.3.1.223). Catalysed by 2-(1,2-epoxy-1,2-dihydrophenyl)acetyl-CoA isomerase: DAAJ005_03740.
Step 7: 5-Carboxy-2-pentenoyl-CoA <=> (3S)-3-Hydroxyadipyl-CoA. Reaction R06942. No gene is listed for this step.
Step 8: (3S)-3-Hydroxyadipyl-CoA <=> 3-Oxoadipyl-CoA. (3S)-3-Hydroxyadipyl-CoA + NAD+ <=> 3-Oxoadipyl-CoA + NADH + H+ (R06941, EC 1.1.1.157). Catalysed by 3-hydroxybutyryl-CoA dehydrogenase: DAAJ005_10130.
Step 9: 3-Oxoadipyl-CoA <=> Succinyl-CoA. Succinyl-CoA + Acetyl-CoA <=> CoA + 3-Oxoadipyl-CoA (R00829, EC 2.3.1.16). Catalysed by acetyl-CoA acyltransferase: DAAJ005_01475, DAAJ005_12755.

[Formaldehyde assimilation, serine pathway (module M00346, partly present)]
Step 1: Glycine <=> L-Serine. 5,10-Methylenetetrahydrofolate + Glycine + H2O <=> Tetrahydrofolate + L-Serine (R00945, EC 2.1.2.1). Catalysed by glycine hydroxymethyltransferase: DAAJ005_07625.
Step 2: L-Serine <=> Hydroxypyruvate. L-Serine + Glyoxylate <=> Hydroxypyruvate + Glycine (R00588, EC 2.6.1.45). Catalysed by alanine-glyoxylate transaminase / serine-glyoxylate transaminase / serine-pyruvate transaminase: DAAJ005_09850.
Step 3: Hydroxypyruvate <=> D-Glycerate. Reaction R01388. No gene is listed for this step.
Step 4: D-Glycerate <=> 2-Phospho-D-glycerate. D-Glycerate + ATP <=> 2-Phospho-D-glycerate + ADP (R08572, EC 2.7.1.165). Catalysed by glycerate 2-kinase: DAAJ005_17805.
Step 5: 2-Phospho-D-glycerate <=> Phosphoenolpyruvate. 2-Phospho-D-glycerate <=> Phosphoenolpyruvate + H2O (R00658, EC 4.2.1.11). Catalysed by enolase 1/2/3: DAAJ005_02090.
Step 6: Phosphoenolpyruvate <=> Oxaloacetate. Reaction R00345 (DAAJ005_10460), as in step 1 of module M00168.
Step 7: Oxaloacetate <=> (S)-Malate. Reaction R00342 (DAAJ005_17085), as in step 2 of module M00168.
Step 8: (S)-Malate <=> L-Malyl-CoA. Reaction R01256. No gene is listed for this step.
Step 9: L-Malyl-CoA <=> Glyoxylate. Reaction R00473. No gene is listed for this step.
Step 10: Glyoxylate <=> Glycine. Reaction R00588 (DAAJ005_09850), as in step 2 of module M00346.

[Homoprotocatechuate degradation, homoprotocatechuate => 2-oxohept-3-enedioate (module M00533, partly present)]
Step 1: 3,4-Dihydroxyphenylacetate <=> 2-Hydroxy-5-carboxymethylmuconate semialdehyde. Reaction R03303. No gene is listed for this step.
Step 2: 2-Hydroxy-5-carboxymethylmuconate semialdehyde <=> 5-Carboxymethyl-2-hydroxymuconate. 2-Hydroxy-5-carboxymethylmuconate semialdehyde + NAD+ + H2O <=> 5-Carboxymethyl-2-hydroxymuconate + NADH + H+ (R04418, EC 1.2.1.60). Catalysed by 5-carboxymethyl-2-hydroxymuconic-semialdehyde dehydrogenase: hpaE (DAAJ005_01855).
Step 3: 5-Carboxymethyl-2-hydroxymuconate <=> 5-Carboxy-2-oxohept-3-enedioate. Reaction R04379. No gene is listed for this step.
Step 4: 5-Carboxy-2-oxohept-3-enedioate <=> 2-Hydroxyhepta-2,4-dienedioate. 5-Carboxy-2-oxohept-3-enedioate <=> 2-Hydroxyhepta-2,4-dienedioate + CO2 (R04380, EC 4.1.1.68). Catalysed by 5-oxopent-3-ene-1,2,5-tricarboxylate decarboxylase / 2-hydroxyhepta-2,4-diene-1,7-dioate isomerase: DAAJ005_01850.
Step 5: 2-Hydroxyhepta-2,4-dienedioate <=> 2-Oxohept-3-enedioate. 2-Oxohept-3-enedioate <=> 2-Hydroxyhepta-2,4-dienedioate (R04134, EC 5.3.3.-). Catalysed by 5-oxopent-3-ene-1,2,5-tricarboxylate decarboxylase / 2-hydroxyhepta-2,4-diene-1,7-dioate isomerase: DAAJ005_01850.

[Assimilatory nitrate reduction, nitrate => ammonia (module M00531, partly present)]
Step 1: Nitrate <=> Nitrite. Nitrite + Acceptor + H2O <=> Nitrate + Reduced acceptor (R00798, EC 1.7.99.-). Catalysed by assimilatory nitrate reductase catalytic subunit: DAAJ005_11695.
Step 2: Nitrite <=> Ammonia. Ammonia + 3 NAD+ + 2 H2O <=> Nitrite + 3 NADH + 3 H+ (R00787, EC 1.7.1.15). Catalysed by nitrite reductase (NADH) small subunit: DAAJ005_16505.

[Further reactions]
- Acetyl-CoA <=> Malonyl-CoA. ATP + Acetyl-CoA + HCO3- <=> ADP + Orthophosphate + Malonyl-CoA (R00742, EC 6.4.1.2). Catalysed by acetyl-CoA carboxylase, biotin carboxylase subunit: accC (DAAJ005_05825); acetyl-CoA carboxylase carboxyl transferase subunit alpha: DAAJ005_14555; acetyl-CoA carboxylase carboxyl transferase subunit beta: DAAJ005_14560; acetyl-CoA carboxylase biotin carboxyl carrier protein: accB (DAAJ005_05820).
- Propenoyl-CoA <=> Propanoyl-CoA. Propanoyl-CoA + NADP+ <=> Propenoyl-CoA + NADPH + H+ (R00919, EC 1.3.1.-). Catalysed by acrylyl-CoA reductase (NADPH): DAAJ005_13085.
- (S)-Methylmalonyl-CoA <=> (R)-Methylmalonyl-CoA. (R)-Methylmalonyl-CoA <=> (S)-Methylmalonyl-CoA (R02765, EC 5.1.99.1). Catalysed by methylmalonyl-CoA/ethylmalonyl-CoA epimerase: mce (DAAJ005_06490).
- (R)-Methylmalonyl-CoA <=> Succinyl-CoA (R00833, EC 5.4.99.2). Catalysed by methylmalonyl-CoA mutase: scpA (DAAJ005_12100); methylmalonyl-CoA mutase, N-terminal domain: DAAJ005_08175; methylmalonyl-CoA mutase, C-terminal domain: DAAJ005_05650.
- (S)-3-Hydroxybutanoyl-CoA <=> Acetoacetyl-CoA. (S)-3-Hydroxybutanoyl-CoA + NAD+ <=> Acetoacetyl-CoA + NADH + H+ (R01975, EC 1.1.1.35). Catalysed by 3-hydroxyacyl-CoA dehydrogenase: DAAJ005_07440, DAAJ005_12770.
- Acetoacetyl-CoA <=> Acetyl-CoA. 2 Acetyl-CoA <=> CoA + Acetoacetyl-CoA (R00238, EC 2.3.1.16, 2.3.1.9). Catalysed by acetyl-CoA C-acetyltransferase: DAAJ005_07455, DAAJ005_10145, DAAJ005_16475; acetyl-CoA acyltransferase: DAAJ005_01475, DAAJ005_12755.
- Catechol <=> 2-Hydroxymuconate semialdehyde. Catechol + Oxygen <=> 2-Hydroxymuconate semialdehyde (R00816, EC 1.13.11.2). Catalysed by catechol 2,3-dioxygenase: DAAJ005_06505.
- 2-Hydroxymuconate <=> gamma-Oxalocrotonate (R03966, EC 5.3.2.6). Catalysed by 4-oxalocrotonate tautomerase: DAAJ005_04575.
- 4-Methylcatechol <=> 2-Hydroxy-5-methyl-cis,cis-muconic semialdehyde. 4-Methylcatechol + Oxygen <=> 2-Hydroxy-5-methyl-cis,cis-muconic semialdehyde (R05295, EC 1.13.11.2). Catalysed by catechol 2,3-dioxygenase: DAAJ005_06505.
- 2-Hydroxy-5-methyl-cis,cis-muconate <=> 2-Oxo-5-methyl-cis-muconate (R05389, EC 5.3.2.6). Catalysed by 4-oxalocrotonate tautomerase: DAAJ005_04575.
- 2-Oxoglutarate + Acetyl-CoA <=> (R)-2-Hydroxybutane-1,2,4-tricarboxylate. Acetyl-CoA + H2O + 2-Oxoglutarate <=> (R)-2-Hydroxybutane-1,2,4-tricarboxylate + CoA (R00271, EC 2.3.3.14). Catalysed by homocitrate synthase: lysS (DAAJ005_07905).
- (R)-2-Hydroxybutane-1,2,4-tricarboxylate <=> (Z)-But-1-ene-1,2,4-tricarboxylate. (R)-2-Hydroxybutane-1,2,4-tricarboxylate <=> (Z)-But-1-ene-1,2,4-tricarboxylate + H2O (R03444, EC 4.2.1.114). Catalysed by methanogen homoaconitase large subunit: DAAJ005_11930; methanogen homoaconitase small subunit: DAAJ005_09955.
- (Z)-But-1-ene-1,2,4-tricarboxylate <=> Homoisocitrate. Homoisocitrate <=> (Z)-But-1-ene-1,2,4-tricarboxylate + H2O (R04371, EC 4.2.1.114). Catalysed by methanogen homoaconitase large subunit: DAAJ005_11930; methanogen homoaconitase small subunit: DAAJ005_09955.
- (R)-2-Hydroxybutane-1,2,4-tricarboxylate <=> Homoisocitrate (R09720, EC 4.2.1.114). Catalysed by methanogen homoaconitase large subunit: DAAJ005_11930; methanogen homoaconitase small subunit: DAAJ005_09955.
- Homoisocitrate <=> 2-Oxoadipate. Homoisocitrate + NAD+ <=> 2-Oxoadipate + CO2 + NADH + H+ (R01934, EC 1.1.1.87). Catalysed by homoisocitrate dehydrogenase: DAAJ005_11775.
- (R)-(Homo)2-citrate <=> cis-(Homo)2-aconitate. (R)-(Homo)2-citrate <=> cis-(Homo)2-aconitate + H2O (R10392, EC 4.2.1.114). Catalysed by methanogen homoaconitase large subunit: DAAJ005_11930; methanogen homoaconitase small subunit: DAAJ005_09955.
- cis-(Homo)2-aconitate <=> (-)-threo-Iso(homo)2-citrate. cis-(Homo)2-aconitate + H2O <=> (-)-threo-Iso(homo)2-citrate (R10393, EC 4.2.1.114). Catalysed by methanogen homoaconitase large subunit: DAAJ005_11930; methanogen homoaconitase small subunit: DAAJ005_09955.
- (R)-(Homo)2-citrate <=> (-)-threo-Iso(homo)2-citrate (R10391, EC 4.2.1.114). Catalysed by methanogen homoaconitase large subunit: DAAJ005_11930; methanogen homoaconitase small subunit: DAAJ005_09955.
- (R)-(Homo)3-citrate <=> cis-(Homo)3-aconitate. (R)-(Homo)3-citrate <=> cis-(Homo)3-aconitate + H2O (R10395, EC 4.2.1.114). Catalysed by methanogen homoaconitase large subunit: DAAJ005_11930; methanogen homoaconitase small subunit: DAAJ005_09955.
- cis-(Homo)3-aconitate <=> (-)-threo-Iso(homo)3-citrate. cis-(Homo)3-aconitate + H2O <=> (-)-threo-Iso(homo)3-citrate (R10396, EC 4.2.1.114). Catalysed by methanogen homoaconitase large subunit: DAAJ005_11930; methanogen homoaconitase small subunit: DAAJ005_09955.
- (R)-(Homo)3-citrate <=> (-)-threo-Iso(homo)3-citrate (R10394, EC 4.2.1.114). Catalysed by methanogen homoaconitase large subunit: DAAJ005_11930; methanogen homoaconitase small subunit: DAAJ005_09955.
- (2S)-Ethylmalonyl-CoA <=> (2R)-Ethylmalonyl-CoA (R09979, EC 5.1.99.1). Catalysed by methylmalonyl-CoA/ethylmalonyl-CoA epimerase: mce.
- L-Malyl-CoA <=> (S)-Malate. L-Malyl-CoA + H2O <=> (S)-Malate + CoA (R10612, EC 3.1.2.30). Catalysed by (3S)-malyl-CoA thioesterase: DAAJ005_03145.
- Oxaloacetate + Acetyl-CoA <=> Citrate. Citrate + CoA <=> Acetyl-CoA + H2O + Oxaloacetate (R00351, EC 2.3.3.1). Catalysed by citrate synthase: DAAJ005_14590.
- Isocitrate <=> Oxalosuccinate. Isocitrate + NADP+ <=> Oxalosuccinate + NADPH + H+ (R01899, EC 1.1.1.42). Catalysed by isocitrate dehydrogenase: DAAJ005_05595, DAAJ005_09265.
- Oxalosuccinate <=> 2-Oxoglutarate. Oxalosuccinate <=> 2-Oxoglutarate + CO2 (R00268, EC 1.1.1.42). Catalysed by isocitrate dehydrogenase: DAAJ005_05595, DAAJ005_09265.
- 2-Oxoglutarate <=> L-Glutamate. L-Glutamate + NADP+ + H2O <=> 2-Oxoglutarate + Ammonia + NADPH + H+ (R00248, EC 1.4.1.13, 1.4.1.3, 1.4.1.4). Catalysed by glutamate dehydrogenase (NAD(P)+): DAAJ005_06250, DAAJ005_06255; glutamate dehydrogenase (NADP+): DAAJ005_09145; glutamate synthase (NADPH) large chain: DAAJ005_05720; glutamate synthase (NADPH) small chain: DAAJ005_05715.
- 5-Oxopentanoate <=> Glutarate. 5-Oxopentanoate + NAD+ + H2O <=> Glutarate + NADH + H+ (R02401, EC 1.2.1.20). Catalysed by succinate-semialdehyde dehydrogenase / glutarate-semialdehyde dehydrogenase: DAAJ005_13280.
- Glutaryl-CoA <=> Crotonoyl-CoA. Glutaryl-CoA + Electron-transferring flavoprotein <=> Crotonoyl-CoA + Reduced electron-transferring flavoprotein + CO2 (R02488, EC 1.3.8.6). Catalysed by glutaryl-CoA dehydrogenase: DAAJ005_01090, DAAJ005_12865.
- trans-Cinnamate <=> cis-3-(3-Carboxyethenyl)-3,5-cyclohexadiene-1,2-diol. trans-Cinnamate + Oxygen + NADH + H+ <=> cis-3-(3-Carboxyethenyl)-3,5-cyclohexadiene-1,2-diol + NAD+ (R06783, EC 1.14.12.19). Catalysed by 3-phenylpropionate/trans-cinnamate dioxygenase ferredoxin component: DAAJ005_16490.
- Acetate <=> Acetyl-CoA. ATP + Acetate + CoA <=> AMP + Diphosphate + Acetyl-CoA (R00235, EC 6.2.1.1). Catalysed by acetyl-CoA synthetase: DAAJ005_05100, acs (DAAJ005_16340).
- 10-Formyltetrahydrofolate <=> 5,10-Methenyltetrahydrofolate. 5,10-Methenyltetrahydrofolate + H2O <=> 10-Formyltetrahydrofolate + H+ (R01655, EC 3.5.4.9). Catalysed by methylenetetrahydrofolate dehydrogenase (NADP+) / methenyltetrahydrofolate cyclohydrolase: DAAJ005_06745, folD (DAAJ005_12595).
- 5,10-Methenyltetrahydrofolate <=> 5,10-Methylenetetrahydrofolate. 5,10-Methylenetetrahydrofolate + NADP+ <=> 5,10-Methenyltetrahydrofolate + NADPH (R01220, EC 1.5.1.5). Catalysed by methylenetetrahydrofolate dehydrogenase (NADP+) / methenyltetrahydrofolate cyclohydrolase: DAAJ005_06745, folD.
- (2R)-O-Phospho-3-sulfolactate <=> (2R)-3-Sulfolactate. (2R)-O-Phospho-3-sulfolactate + H2O <=> (2R)-3-Sulfolactate + Orthophosphate (R05789, EC 3.1.3.71). Catalysed by 2-phosphosulfolactate phosphatase: DAAJ005_13580.
- (2R)-3-Sulfolactate <=> 3-Sulfopyruvate. (2R)-3-Sulfolactate + NAD+ <=> 3-Sulfopyruvate + NADH + H+ (R07136, EC 1.1.1.37). Catalysed by malate dehydrogenase: DAAJ005_17085.
- L-Aspartate <=> 4-Phospho-L-aspartate. ATP + L-Aspartate <=> ADP + 4-Phospho-L-aspartate (R00480, EC 2.7.2.4). Catalysed by aspartate kinase: DAAJ005_11725.
- 4-Phospho-L-aspartate <=> L-Aspartate 4-semialdehyde. L-Aspartate 4-semialdehyde + Orthophosphate + NADP+ <=> 4-Phospho-L-aspartate + NADPH + H+ (R02291, EC 1.2.1.11). Catalysed by aspartate-semialdehyde dehydrogenase: DAAJ005_16625.
- 3-Oxopropanoate <=> Acetyl-CoA. 3-Oxopropanoate + CoA + NAD+ <=> Acetyl-CoA + CO2 + NADH + H+ (R00705, EC 1.2.1.18, 1.2.1.27). Catalysed by malonate-semialdehyde dehydrogenase (acetylating) / methylmalonate-semialdehyde dehydrogenase: DAAJ005_00680.
- 3-Oxopropanoate <=> Acetyl-CoA. 3-Oxopropanoate + CoA + NADP+ <=> Acetyl-CoA + CO2 + NADPH + H+ (R00706, EC 1.2.1.18). Catalysed by malonate-semialdehyde dehydrogenase (acetylating) / methylmalonate-semialdehyde dehydrogenase: DAAJ005_00680.
- D-Fructose 6-phosphate <=> D-Fructose 1,6-bisphosphate. ATP + D-Fructose 6-phosphate <=> ADP + D-Fructose 1,6-bisphosphate (R00756, EC 2.7.1.11). Catalysed by 6-phosphofructokinase 1: pfkA (DAAJ005_14415).
- Oxaloacetate <=> Phosphoenolpyruvate. ATP + Oxaloacetate <=> ADP + Phosphoenolpyruvate + CO2 (R00341, EC 4.1.1.49). Catalysed by phosphoenolpyruvate carboxykinase (ATP): pckA (DAAJ005_11320).
- 2-Oxo-2,3-dihydrofuran-5-acetate <=> 3-Oxoadipate. 2-Oxo-2,3-dihydrofuran-5-acetate + H2O <=> 3-Oxoadipate (R02991, EC 3.1.1.24). Catalysed by 3-oxoadipate enol-lactonase: DAAJ005_00560.
- 3-(Methylthio)propanoyl-CoA <=> 3-(Methylthio)acryloyl-CoA. 3-(Methylthio)propanoyl-CoA + Acceptor <=> 3-(Methylthio)acryloyl-CoA + Reduced acceptor (R11130, EC 1.3.99.41). Catalysed by 3-(methylsulfanyl)propanoyl-CoA dehydrogenase: DAAJ005_02440.
- Thiosulfate <=> Tetrathionate. 2 Thiosulfate + Decylubiquinone <=> Tetrathionate + Decylubiquinol (R07177, EC 1.8.5.2). Catalysed by thiosulfate dehydrogenase (quinone) large subunit: DAAJ005_10240.
